Starch and sucrose metabolism in Selenomonas sp. oral taxon 137
Subsystem of 712531.0 (lanl/friendlyNets), a genome-scale metabolic model of Selenomonas sp. oral taxon 137. It holds 8 reactions and 6 genes.
The model file names no subsystems; reactions are grouped by the subsystem or pathway that their identifiers have in BiGG, VMH, KEGG or MetaCyc, so a group may be only a fragment of its pathway.

1. maltose glucohydrolase (rxn00022_c0), EC 3.2.1.20
   Maltose + H2O => 2 D-Glucose  (cytosol)
   Genes: EFR41837.1

2. Amylomaltase (maltotetraose) (rxn08127_c0), EC 2.4.1.25, 2.4.1.8, 3.2.1.20
   Maltose + Maltotetraose <=> D-Glucose + Maltopentaose  (cytosol)
   Genes: EFR41799.1

3. Maltose:phosphate 1-beta-D-glucosyltransferase (rxn01132_c0), EC 2.4.1.8
   Phosphate + Maltose <=> beta-D-Glucose 1-phosphate + D-Glucose  (cytosol)
   Genes: EFR41714.1

4. Amylomaltase (maltopentaose) (rxn08128_c0), EC 2.4.1.25, 2.4.1.8, 3.2.1.20
   Maltose + Maltopentaose <=> Maltohexaose + D-Glucose  (cytosol)
   Genes: EFR41799.1

5. Amylomaltase (maltotriose) (rxn08126_c0), EC 2.4.1.25, 2.4.1.8, 3.2.1.20
   Amylotriose + Maltose <=> D-Glucose + Maltotetraose  (cytosol)
   Genes: EFR41799.1

6. sucrose:phosphate alpha-D-glucosyltransferase (rxn00577_c0), EC 2.4.1.7
   Phosphate + Sucrose => D-Fructose + Glucose-1-phosphate  (cytosol)

7. ATP:alpha-D-glucose-1-phosphate adenylyltransferase (rxn00695_c0), EC 2.7.7.27
   ATP + Glucose-1-phosphate => ADPglucose + PPi  (cytosol)
   Genes: EFR41534.1 and EFR41394.1

8. CTP:alpha-D-glucose-1-phosphate cytidylyltransferase (rxn00702_c0), EC 2.7.7.33
   CTP + Glucose-1-phosphate => PPi + CDP-glucose  (cytosol)
   Genes: EFR41370.1